A KEGG organism pathway
Organism: Chlamydia psittaci 02DC15 (Prokaryotes > Bacteria > Chlamydiota > Chlamydia)
Projected from a reference pathway through KEGG orthologs, so not all of it need apply to this organism.
Only part of this genome's gene assignments is listed here.

Genes
- trmU (CPS0B_0388): tRNA (5-methylaminomethyl-2-thiouridylate)-methyltransferase [K00566; EC 2.8.1.13]
- CPS0B_0438: cysteine desulfurase [K04487; EC 2.8.1.7]
- CPS0B_0968: cystein desulfurase [K04487; EC 2.8.1.7]

Name of this pathway: Sulfur relay system - Chlamydia psittaci 02DC15
KEGG pathway chi04122
Class: Genetic Information Processing > Folding, sorting and degradation
